Pyrimidine metabolism - Pseudoalteromonas sp. A25
KEGG pathway psaz00240
Organism: Pseudoalteromonas sp. A25 (Prokaryotes > Bacteria > other Gammaproteobacteria > Pseudoalteromonas)
Projected from a reference pathway through KEGG orthologs, so not all of it need apply to this organism.
Class: Metabolism > Nucleotide metabolism

Pyrimidine ribonucleotide biosynthesis, UMP => UDP/UTP,CDP/CTP (module M00052, complete in this genome):
1. UMP <=> UDP. ATP + UMP <=> ADP + UDP (R00158, EC 2.7.4.22). Catalysed by uridylate kinase: pyrH (PA25_22720).
2. UDP <=> UTP. ATP + UDP <=> ADP + UTP (R00156, EC 2.7.4.6). Catalysed by nucleoside-diphosphate kinase: ndk (PA25_05820).
3. UTP => CTP. ATP + UTP + Ammonia <=> ADP + Orthophosphate + CTP (R00571, EC 6.3.4.2). Catalysed by CTP synthase: pyrG (PA25_10200). Alternatively: ATP + UTP + L-Glutamine + H2O <=> ADP + Orthophosphate + CTP + L-Glutamate (R00573, EC 6.3.4.2). Catalysed by CTP synthase: pyrG.
4. CTP <=> CDP. ATP + CDP <=> ADP + CTP (R00570, EC 2.7.4.6). Catalysed by nucleoside-diphosphate kinase: ndk.

Deoxyribonucleotide biosynthesis, ADP/GDP/CDP/UDP => dATP/dGTP/dCTP/dUTP (module M00053, complete in this genome):
1. ADP => dADP. dADP + Thioredoxin disulfide + H2O <=> Thioredoxin + ADP (R02017, EC 1.17.4.1). Catalysed by ribonucleoside-diphosphate reductase alpha chain: nrdA (PA25_17010); ribonucleoside-diphosphate reductase beta chain: PA25_17020.
2. dADP => dATP. ATP + dADP <=> ADP + dATP (R01137, EC 2.7.4.6). Catalysed by nucleoside-diphosphate kinase: ndk.
3. New starting compound: GDP => dGDP. dGDP + Thioredoxin disulfide + H2O <=> GDP + Thioredoxin (R02019, EC 1.17.4.1). Catalysed by ribonucleoside-diphosphate reductase alpha chain: nrdA; ribonucleoside-diphosphate reductase beta chain: PA25_17020.
4. dGDP => dGTP. ATP + dGDP <=> ADP + dGTP (R01857, EC 2.7.4.6). Catalysed by nucleoside-diphosphate kinase: ndk.
5. New starting compound: CDP => dCDP. dCDP + Thioredoxin disulfide + H2O <=> Thioredoxin + CDP (R02024, EC 1.17.4.1). Catalysed by ribonucleoside-diphosphate reductase alpha chain: nrdA; ribonucleoside-diphosphate reductase beta chain: PA25_17020.
6. dCDP <=> dCTP. ATP + dCDP <=> ADP + dCTP (R02326, EC 2.7.4.6). Catalysed by nucleoside-diphosphate kinase: ndk.
7. New starting compound: UDP => dUDP. dUDP + Thioredoxin disulfide + H2O <=> Thioredoxin + UDP (R02018, EC 1.17.4.1). Catalysed by ribonucleoside-diphosphate reductase alpha chain: nrdA; ribonucleoside-diphosphate reductase beta chain: PA25_17020.
8. dUDP <=> dUTP. ATP + dUDP <=> ADP + dUTP (R02331, EC 2.7.4.6). Catalysed by nucleoside-diphosphate kinase: ndk.

De novo pyrimidine biosynthesis, glutamine (+ PRPP) => UMP (module M00051, partly present):
1. L-Glutamine => Carbamoyl phosphate. 2 ATP + L-Glutamine + HCO3- + H2O <=> 2 ADP + Orthophosphate + L-Glutamate + Carbamoyl phosphate (R00575, EC 6.3.5.5). Catalysed by carbamoyl-phosphate synthase large subunit: carB (PA25_20550); carbamoyl-phosphate synthase small subunit: carA (PA25_20560).
2. Carbamoyl phosphate => N-Carbamoyl-L-aspartate. Carbamoyl phosphate + L-Aspartate <=> Orthophosphate + N-Carbamoyl-L-aspartate (R01397, EC 2.1.3.2). Catalysed by aspartate carbamoyltransferase catalytic subunit: pyrB (PA25_06680).
3. N-Carbamoyl-L-aspartate <=> (S)-Dihydroorotate. (S)-Dihydroorotate + H2O <=> N-Carbamoyl-L-aspartate (R01993, EC 3.5.2.3). Catalysed by dihydroorotase: pyrC (PA25_09510).
4. (S)-Dihydroorotate <=> Orotate. (S)-Dihydroorotate + Quinone <=> Orotate + Hydroquinone (R01868, EC 1.3.5.2). Catalysed by dihydroorotate dehydrogenase: pyrD (PA25_17860).
5. Orotate + 5-Phospho-alpha-D-ribose 1-diphosphate <=> Orotidine 5'-phosphate. Orotidine 5'-phosphate + Diphosphate <=> Orotate + 5-Phospho-alpha-D-ribose 1-diphosphate (R01870, EC 2.4.2.10). Catalysed by orotate phosphoribosyltransferase: pyrE (PA25_04950).
6. Orotidine 5'-phosphate => UMP. Orotidine 5'-phosphate <=> UMP + CO2 (R00965, EC 4.1.1.23). Catalysed by orotidine-5'-phosphate decarboxylase: pyrF (PA25_16900).

Pyrimidine deoxyribonucleotide biosynthesis, UDP => dTTP (module M00938, partly present):
1. UDP => dUDP. Reaction R02018 (nrdA, PA25_17020), as in step 7 of module M00053.
2. dUDP <=> dUTP. Reaction R02331 (ndk), as in step 8 of module M00053.
3. dUTP => dUMP. Reaction R02100. No gene is listed for this step.
4. dUMP => dTMP. dUMP + 5,10-Methylenetetrahydrofolate <=> Dihydrofolate + dTMP (R02101, EC 2.1.1.45). Catalysed by thymidylate synthase: thyA (PA25_10300).
5. dTMP => dTDP. ATP + dTMP <=> ADP + dTDP (R02094, EC 2.7.4.9). Catalysed by dTMP kinase: tmk (PA25_18740).
6. dTDP <=> dTTP. ATP + dTDP <=> ADP + dTTP (R02093, EC 2.7.4.6). Catalysed by nucleoside-diphosphate kinase: ndk.

Further reactions:
Uracil => UMP. UMP + Diphosphate <=> Uracil + 5-Phospho-alpha-D-ribose 1-diphosphate (R00966, EC 2.4.2.9). Catalysed by uracil phosphoribosyltransferase: upp (PA25_18420).
UMP => Uridine. UMP + H2O <=> Uridine + Orthophosphate (R00963, EC 3.1.3.5, 3.1.3.-). Catalysed by 5'/3'-nucleotidase: surE (PA25_27440); pyrimidine 5'-nucleotidase: PA25_29250; 5'-nucleotidase / UDP-sugar diphosphatase: ushA (PA25_33980).
Uridine => UMP. ATP + Uridine <=> ADP + UMP (R00964, EC 2.7.1.48). Catalysed by uridine kinase: udk (PA25_37220).
UMP => Uracil. UMP + H2O <=> Uracil + D-Ribose 5-phosphate (R12955, EC 3.2.2.10). Catalysed by pyrimidine/purine-5'-nucleotide nucleosidase: PA25_32960.
Uridine => UMP. UTP + Uridine <=> UDP + UMP (R00967). Catalysed by uridine kinase: udk.
Uridine => UMP. GTP + Uridine <=> GDP + UMP (R00968, EC 2.7.1.48). Catalysed by uridine kinase: udk.
Uridine => UMP. ITP + Uridine <=> IDP + UMP (R00970). Catalysed by uridine kinase: udk.
Uridine <=> Uracil. Uridine + Orthophosphate <=> Uracil + alpha-D-Ribose 1-phosphate (R01876, EC 2.4.2.3). Catalysed by uridine phosphorylase: PA25_34130.
Uridine => UMP. dGTP + Uridine <=> dGDP + UMP (R01880). Catalysed by uridine kinase: udk.
Uridine => UMP. dTTP + Uridine <=> dTDP + UMP (R02097). Catalysed by uridine kinase: udk.
Uridine => UMP. dCTP + Uridine <=> dCDP + UMP (R02327). Catalysed by uridine kinase: udk.
Uridine => UMP. dUTP + Uridine <=> dUDP + UMP (R02332). Catalysed by uridine kinase: udk.
dUMP => dUDP. ATP + dUMP <=> ADP + dUDP (R02098, EC 2.7.4.9). Catalysed by dTMP kinase: tmk.
dUMP => Deoxyuridine. dUMP + H2O <=> Deoxyuridine + Orthophosphate (R02102, EC 3.1.3.5, 3.1.3.-). Catalysed by 5'/3'-nucleotidase: surE; pyrimidine 5'-nucleotidase: PA25_29250; 5'-nucleotidase / UDP-sugar diphosphatase: ushA.
Deoxyuridine => dUMP. ATP + Deoxyuridine <=> ADP + dUMP (R02099, EC 2.7.1.21). Catalysed by thymidine kinase: tdk (PA25_34440).
Deoxyuridine <=> Uracil. Deoxyuridine + Orthophosphate <=> Uracil + 2-Deoxy-D-ribose 1-phosphate (R02484, EC 2.4.2.3). Catalysed by uridine phosphorylase: PA25_34130.
dTMP => Thymidine. dTMP + H2O <=> Thymidine + Orthophosphate (R01569, EC 3.1.3.5, 3.1.3.-). Catalysed by 5'/3'-nucleotidase: surE; pyrimidine 5'-nucleotidase: PA25_29250; 5'-nucleotidase / UDP-sugar diphosphatase: ushA.
Thymidine => dTMP. ATP + Thymidine <=> ADP + dTMP (R01567, EC 2.7.1.21). Catalysed by thymidine kinase: tdk.
dTMP => Thymine. dTMP + H2O <=> Thymine + 2-Deoxy-D-ribose 1-phosphate (R12956, EC 3.2.2.10). Catalysed by pyrimidine/purine-5'-nucleotide nucleosidase: PA25_32960.
dTTP => dTMP. dTTP + H2O <=> dTMP + Diphosphate (R11323, EC 3.6.1.9, 3.6.1.-). Catalysed by nucleoside triphosphate diphosphatase: PA25_10190; nucleoside triphosphate pyrophosphatase: PA25_02710.
UTP => UMP. UTP + H2O <=> UMP + Diphosphate (R00662, EC 3.6.1.9, 3.6.1.-). Catalysed by nucleoside triphosphate diphosphatase: PA25_10190; nucleoside triphosphate pyrophosphatase: PA25_02710; UTP pyrophosphatase: PA25_19810.
CTP => CMP. CTP + H2O <=> CMP + Diphosphate (R00515, EC 3.6.1.9, 3.6.1.-). Catalysed by nucleoside triphosphate diphosphatase: PA25_10190; nucleoside triphosphate pyrophosphatase: PA25_02710.
CMP => Cytosine. CMP + H2O <=> Cytosine + D-Ribose 5-phosphate (R00510, EC 3.2.2.10). Catalysed by pyrimidine/purine-5'-nucleotide nucleosidase: PA25_32960.
Cytosine => Uracil. Cytosine + H2O <=> Uracil + Ammonia (R00974, EC 3.5.4.1). Catalysed by cytosine/creatinine deaminase: PA25_38280.
Cytidine => CMP. ATP + Cytidine <=> ADP + CMP (R00513, EC 2.7.1.48). Catalysed by uridine kinase: udk.
CMP => Cytidine. CMP + H2O <=> Cytidine + Orthophosphate (R00511, EC 3.1.3.5, 3.1.3.-). Catalysed by 5'/3'-nucleotidase: surE; pyrimidine 5'-nucleotidase: PA25_29250; 5'-nucleotidase / UDP-sugar diphosphatase: ushA.
Cytidine => CMP. UTP + Cytidine <=> UDP + CMP (R00516). Catalysed by uridine kinase: udk.
CMP <=> CDP. ATP + CMP <=> ADP + CDP (R00512, EC 2.7.4.25). Catalysed by CMP/dCMP kinase: cmk (PA25_16950).
dCMP => Deoxycytidine. dCMP + H2O <=> Deoxycytidine + Orthophosphate (R01664, EC 3.1.3.5, 3.1.3.-). Catalysed by 5'/3'-nucleotidase: surE; pyrimidine 5'-nucleotidase: PA25_29250; 5'-nucleotidase / UDP-sugar diphosphatase: ushA.
dCMP <=> dCDP. ATP + dCMP <=> ADP + dCDP (R01665, EC 2.7.4.25). Catalysed by CMP/dCMP kinase: cmk.
2'-Deoxy-5-hydroxymethylcytidine-5'-diphosphate => 2'-Deoxy-5-hydroxymethylcytidine-5'-triphosphate. 2'-Deoxy-5-hydroxymethylcytidine-5'-diphosphate + ATP <=> 2'-Deoxy-5-hydroxymethylcytidine-5'-triphosphate + ADP (R00139, EC 2.7.4.6). Catalysed by nucleoside-diphosphate kinase: ndk.
Deoxycytidine => Deoxyuridine. Deoxycytidine + H2O <=> Deoxyuridine + Ammonia (R02485, EC 3.5.4.5). Catalysed by cytidine deaminase: cdd (PA25_34140).
dCTP => dUTP. dCTP + H2O <=> dUTP + Ammonia (R02325, EC 3.5.4.13). Catalysed by dCTP deaminase: dcd (PA25_13490).
Cytidine => CMP. GTP + Cytidine <=> GDP + CMP (R00517, EC 2.7.1.48). Catalysed by uridine kinase: udk.
Cytidine => CMP. dATP + Cytidine <=> dADP + CMP (R01548). Catalysed by uridine kinase: udk.
Cytidine => Uridine. Cytidine + H2O <=> Uridine + Ammonia (R01878, EC 3.5.4.5). Catalysed by cytidine deaminase: cdd.
Cytidine => CMP. dGTP + Cytidine <=> dGDP + CMP (R02091). Catalysed by uridine kinase: udk.
Cytidine => CMP. dCTP + Cytidine <=> dCDP + CMP (R02371). Catalysed by uridine kinase: udk.
Cytidine => CMP. dUTP + Cytidine <=> dUDP + CMP (R02372). Catalysed by uridine kinase: udk.
5-Methylcytosine => Thymine. 5-Methylcytosine + H2O <=> Thymine + Ammonia (R01411, EC 3.5.4.1). Catalysed by cytosine/creatinine deaminase: PA25_38280.
2',3'-Cyclic UMP => 3'-UMP. 2',3'-Cyclic UMP + H2O <=> 3'-UMP (R03538, EC 3.1.4.16). Catalysed by 2',3'-cyclic-nucleotide 2'-phosphodiesterase / 3'-nucleotidase: cpdB (PA25_38350).
3'-UMP => Uridine. 3'-UMP + H2O <=> Uridine + Orthophosphate (R01877, EC 3.1.3.6). Catalysed by 2',3'-cyclic-nucleotide 2'-phosphodiesterase / 3'-nucleotidase: cpdB; 5'/3'-nucleotidase: surE.
2',3'-Cyclic CMP => 3'-CMP. 2',3'-Cyclic CMP + H2O <=> 3'-CMP (R03929, EC 3.1.4.16). Catalysed by 2',3'-cyclic-nucleotide 2'-phosphodiesterase / 3'-nucleotidase: cpdB.
3'-CMP => Cytidine. 3'-CMP + H2O <=> Cytidine + Orthophosphate (R02370, EC 3.1.3.6). Catalysed by 2',3'-cyclic-nucleotide 2'-phosphodiesterase / 3'-nucleotidase: cpdB; 5'/3'-nucleotidase: surE.

Compounds on the reference map, across all species:
UDP; DNA; RNA; CMP; CTP; L-Glutamine; UTP; Urea; beta-Alanine; UMP; Uracil; CDP; 5-Phospho-alpha-D-ribose 1-diphosphate; Carbamoyl phosphate; Thymine; Thymidine; 3-Oxopropanoate; dCMP; Orotate; Uridine; (S)-Dihydroorotate; dTDP; dTMP; dUMP; Cytosine; Malonate; 5,6-Dihydrouracil; N-Carbamoyl-L-aspartate; dCTP; dTTP; dUTP; Cytidine; Deoxyuridine; 2-Deoxy-D-ribose 1-phosphate; dCDP; Barbiturate; Deoxycytidine; 3',5'-Cyclic CMP; 3-Hydroxypropanoate; Orotidine 5'-phosphate; Pseudouridine 5'-phosphate; (R)-3-Amino-2-methylpropanoate; dUDP; 3'-UMP; Carbamate; Pseudouridine; Methylmalonate; 2',3'-Cyclic CMP; 2',3'-Cyclic UMP; 5-Methylcytosine; 3-Ureidopropionate; 5-Hydroxymethyldeoxycytidylate; 5-Methylbarbiturate; 3'-CMP; P1,P4-Bis(5'-uridyl) tetraphosphate; 2'-Deoxy-5-hydroxymethylcytidine-5'-diphosphate; 2'-Deoxy-5-hydroxymethylcytidine-5'-triphosphate; 3-Oxo-3-ureidopropanoate; (Z)-3-Ureidoacrylate peracid; (Z)-3-Peroxyaminoacrylate; Aminoacrylate; Ureidoacrylate; 3-Oxo-3-ureidoisobutyrate; (R)-5,6-Dihydrothymine; (R)-3-Ureidoisobutyrate; 3',5'-Cyclic UMP

Modules complete in this genome:
Pyrimidine ribonucleotide biosynthesis, UMP => UDP/UTP,CDP/CTP (M00052)
Deoxyribonucleotide biosynthesis, ADP/GDP/CDP/UDP => dATP/dGTP/dCTP/dUTP (M00053)

Related pathways:
Pentose phosphate pathway; Arginine biosynthesis; Alanine, aspartate and glutamate metabolism; Valine, leucine and isoleucine degradation; beta-Alanine metabolism
